Phenylalanine, tyrosine and tryptophan biosynthesis in Corynebacterium pseudotuberculosis 3/99-5
Subsystem of Path2Models BMID000000140262, a genome-scale metabolic model of Corynebacterium pseudotuberculosis 3/99-5. It holds 30 reactions and 42 genes.
The model assigns no subsystems; reactions are grouped by the KEGG pathway of their KEGG reaction, so a group may be only a fragment of its pathway. Arrows are two-way because the pipeline did not curate directions.

- H2O + D-glyceraldehyde 3-phosphate + L-tryptophan zwitterion <=> L-serine + (1S,2R)-1-C-(indol-3-yl)glycerol 3-phosphate(2-) in the intracellular. L-serine hydro-lyase [adding 1-C-(indol-3-yl)glycerol 3-phosphate; L-tryptophan and glyceraldehyde-3-phosphate-forming] (EC 4.2.1.20), encoded by Cp3995_2153 or Cp3995_2154 or MetaCyc_GJTM_2214_MONOMER.
- indole + D-glyceraldehyde 3-phosphate <=> (1S,2R)-1-C-(indol-3-yl)glycerol 3-phosphate(2-) in the intracellular. (1S,2R)-1-C-(indol-3-yl)glycerol 3-phosphate D-glyceraldehyde-3-phosphate-lyase (EC 4.1.2.8, 4.2.1.20), encoded by Cp3995_2154 or MetaCyc_GJTM_2214_MONOMER or MetaCyc_GJTM_2215_MONOMER.
- H(+) + 1-(2-carboxylatophenylamino)-1-deoxy-D-ribulose 5-phosphate(3-) <=> CO(2) + H2O + (1S,2R)-1-C-(indol-3-yl)glycerol 3-phosphate(2-) in the intracellular. 1-(2-Carboxyphenylamino)-1-deoxy-D-ribulose-5-phosphate carboxy-lyase(cyclizing) (EC 4.1.1.48), encoded by Cp3995_1387 or Cp3995_2151 or MetaCyc_GJTM_1425_MONOMER or MetaCyc_GJTM_2212_MONOMER.
- H(+) + prephenate <=> CO(2) + H2O + keto-phenylpyruvate in the intracellular. prephenate hydro-lyase (decarboxylating; phenylpyruvate-forming) (EC 1.3.1.12, 4.2.1.51, 4.2.1.91), encoded by Cp3995_2037 or MetaCyc_GJTM_2095_MONOMER.
- H(+) + L-arogenate(1-) <=> CO(2) + H2O + L-phenylalanine in the intracellular. L-arogenate hydro-lyase (decarboxylating; L-phenylalanine-forming) (EC 4.2.1.51, 4.2.1.91), encoded by Cp3995_2037.
- prephenate + NAD(+) <=> NADH(2-) + CO(2) + 3-(4-hydroxyphenyl)pyruvate in the intracellular. Prephenate:NAD+ oxidoreductase(decarboxylating) (EC 1.3.1.12, 1.3.1.43, 1.3.1.52), encoded by Cp3995_0133 or MetaCyc_GJTM_141_MONOMER.
- 2-oxoglutarate + L-tyrosine zwitterion <=> 3-(4-hydroxyphenyl)pyruvate + L-glutamate in the intracellular. L-tyrosine:2-oxoglutarate aminotransferase (EC 2.6.1.1, 2.6.1.5, 2.6.1.57, 2.6.1.9), encoded by Cp3995_0123 or Cp3995_1397 or Cp3995_1533 or MetaCyc_GJTM_128_MONOMER.
- CO(2) + 3-(4-hydroxyphenyl)pyruvate + NADPH <=> NADP(+) + prephenate in the intracellular. Prephenate:NADP+ oxidoreductase(decarboxylating) (EC 1.3.1.13, 1.3.1.43), encoded by Cp3995_0133 or MetaCyc_GJTM_141_MONOMER.
- H(+) + NADPH + 3-Dehydroshikimate <=> NADP(+) + shikimate in the intracellular. Shikimate:NADP+ 3-oxidoreductase (EC 1.1.1.25, 1.1.1.282), encoded by Cp3995_0813 or Cp3995_1169 or MetaCyc_GJTM_1202_MONOMER or MetaCyc_GJTM_836_MONOMER.
- H(+) + 3-phosphoshikimate + ADP <=> ATP + shikimate in the intracellular. ATP:shikimate 3-phosphotransferase (EC 2.7.1.71), encoded by Cp3995_1166 or MetaCyc_GJTM_1199_MONOMER.
- 3-Dehydroshikimate + pyrroloquinoline quinol(3-) <=> pyrroloquinoline quinone + shikimate in the intracellular. Shikimate:pyrroloquinoline-quinone 3-oxidoreductase (EC 1.1.5.8, 1.1.99.25), encoded by Cp3995_0813 or Cp3995_1169.
- H(+) + NADH(2-) + 3-Dehydroshikimate <=> shikimate + NAD(+) in the intracellular. shikimate:NAD+ 3-oxidoreductase (EC 1.1.1.-, 1.1.1.25, 1.1.1.282), encoded by Cp3995_0813 or Cp3995_1169.
- H2O + NAD(+) + L-phenylalanine <=> H(+) + NADH(2-) + NH4(+) + keto-phenylpyruvate in the intracellular. L-phenylalanine:NAD+ oxidoreductase (deaminating) (EC 1.4.1.20, 1.4.1.9), encoded by Cp3995_0123 or Cp3995_1397 or Cp3995_1533.
- H(+) + anthranilate + H2O + pyruvate <=> NH4(+) + chorismate(2-) in the intracellular. chorismate pyruvate-lyase (amino-accepting; anthranilate-forming) (EC 4.1.3.27), encoded by Cp3995_2148 or Cp3995_2149.
- chorismate(2-) + phosphate <=> 5-O-(1-carboxylatovinyl)-3-phosphonatoshikimate in the intracellular. 5-O-(1-Carboxyvinyl)-3-phosphoshikimate phosphate-lyase (chorismate-forming) (EC 4.2.3.5), encoded by Cp3995_1167 or MetaCyc_GJTM_1200_MONOMER.
- 3-phosphoshikimate + phosphoenolpyruvate <=> 5-O-(1-carboxylatovinyl)-3-phosphonatoshikimate + phosphate in the intracellular. Phosphoenolpyruvate:3-phosphoshikimate 5-O-(1-carboxyvinyl)-transferase (EC 2.5.1.19), encoded by Cp3995_0535 or MetaCyc_GJTM_551_MONOMER.
- H(+) + anthranilate + pyruvate + L-glutamate <=> chorismate(2-) + L-glutamine zwitterion in the intracellular. Chorismate pyruvate-lyase (amino-accepting) (EC 4.1.3.27), encoded by Cp3995_2148 or Cp3995_2149 or MetaCyc_GJTM_2209_MONOMER.
- chorismate(2-) <=> prephenate in the intracellular. Chorismate pyruvatemutase (EC 5.4.99.5), encoded by Cp3995_0651 or MetaCyc_GJTM_672_MONOMER.
- H2O + dioxygen + L-phenylalanine <=> NH4(+) + keto-phenylpyruvate + hydrogen peroxide in the intracellular. L-Phenylalanine:oxygen oxidoreductase (deaminating) (EC 1.4.3.2), encoded by Cp3995_0123 or Cp3995_1397 or Cp3995_1533.
- H(+) + H2O + dioxygen + L-tyrosine zwitterion <=> H(+) + NH4(+) + 3-(4-hydroxyphenyl)pyruvate + hydrogen peroxide in the intracellular. L-Tyrosine:oxygen oxidoreductase (deaminating) (EC 1.4.3.2), encoded by Cp3995_0123 or Cp3995_1397 or Cp3995_1533.
- pyruvate + L-tyrosine zwitterion <=> 3-(4-hydroxyphenyl)pyruvate + L-alanine zwitterion in the intracellular. L-tyrosine:pyruvate aminotransferase (EC 2.6.1.58), encoded by Cp3995_0123 or Cp3995_1397 or Cp3995_1533.
- pyruvate + L-phenylalanine <=> keto-phenylpyruvate + L-alanine zwitterion in the intracellular. L-phenylalanine:pyruvate aminotransferase (EC 2.6.1.58), encoded by Cp3995_0123 or Cp3995_1397 or Cp3995_1533.
- 2-oxoglutarate + L-phenylalanine <=> keto-phenylpyruvate + L-glutamate in the intracellular. L-Phenylalanine:2-oxoglutarate aminotransferase (EC 2.6.1.1, 2.6.1.24, 2.6.1.42, 2.6.1.5, 2.6.1.57, 2.6.1.58, 2.6.1.60, 2.6.1.7, 2.6.1.9), encoded by Cp3995_0123 or Cp3995_1397 or Cp3995_1533 or MetaCyc_GJTM_154_MONOMER or MetaCyc_GJTM_128_MONOMER.
- H2O + L-tryptophan zwitterion <=> indole + L-serine in the intracellular. L-serine hydro-lyase (adding indole; L-tryptophan-forming) (EC 4.2.1.122, 4.2.1.20), encoded by Cp3995_2153 or Cp3995_2154 or MetaCyc_GJTM_2214_MONOMER.
- H2O + D-erythrose 4-phosphate(2-) + phosphoenolpyruvate <=> 7-phospho-2-dehydro-3-deoxy-D-arabino-heptonate + phosphate in the intracellular. Phosphoenolpyruvate:D-erythrose-4-phosphate C-(1-carboxyvinyl)transferase (phosphate hydrolysing, 2-carboxy-2-oxoethyl-forming) (EC 2.5.1.54, 4.1.2.15), encoded by Cp3995_1451 or MetaCyc_GJTM_1489_MONOMER.
- (-)-3-dehydroquinate + phosphate <=> 7-phospho-2-dehydro-3-deoxy-D-arabino-heptonate in the intracellular. 2-Dehydro-3-deoxy-D-arabino-heptonate 7-phosphate phosphate-lyase (cyclyzing) (EC 4.2.3.4, 4.6.1.3), encoded by Cp3995_1165 or MetaCyc_GJTM_1198_MONOMER.
- anthranilate + 5-phosphoribosyl diphosphate <=> diphosphate(3-) + N-(5-phosphonato-beta-D-ribosyl)anthranilate in the intracellular. N-(5-Phospho-D-ribosyl)anthranilate:pyrophosphate phosphoribosyl-transferase (EC 2.4.2.18), encoded by Cp3995_2150 or MetaCyc_GJTM_2210_MONOMER or MetaCyc_GJTM_2211_MONOMER.
- N-(5-phosphonato-beta-D-ribosyl)anthranilate <=> 1-(2-carboxylatophenylamino)-1-deoxy-D-ribulose 5-phosphate(3-) in the intracellular. N-(5-Phospho-beta-D-ribosyl)anthranilate ketol-isomerase (EC 5.3.1.24), encoded by Cp3995_1392 or Cp3995_2151 or MetaCyc_GJTM_2212_MONOMER.
- H2O + 3-Dehydroshikimate <=> (-)-3-dehydroquinate in the intracellular. 3-Dehydroquinate hydro-lyase (EC 4.2.1.10), encoded by Cp3995_1164 or MetaCyc_GJTM_1197_MONOMER.
- 3-Dehydroshikimate <=> H2O + 3,4-dihydroxybenzoate in the intracellular. 3-dehydroshikimate hydro-lyase (EC 4.2.1.118), no gene assigned.